Glycerolipid metabolism in an organism or community that the file does not name
Subsystem of E_coli_KTE31_388739.3_gf_NN (MGXlab/DNNGIOR), a genome-scale metabolic model of an organism or community that the file does not name. It holds 3 reactions.
The model file names no subsystems; reactions are grouped by the subsystem or pathway that their identifiers have in BiGG, VMH, KEGG or MetaCyc, so a group may be only a fragment of its pathway.

1. Glycerol:NAD+ oxidoreductase (rxn00763_c0), EC 1.1.1.-, 1.1.1.1, 1.1.1.21
   NAD + Glycerol <-> D-Glyceraldehyde + NADH + H+  (cytosol)

2. D-Glyceraldehyde:NAD+ oxidoreductase (rxn01286_c0), EC 1.2.1.3
   H2O + NAD + D-Glyceraldehyde -> NADH + 2 H+ + Glycerate  (cytosol)

3. ATP:glycerol 3-phosphotransferase (rxn00615_c0), EC 2.7.1.30
   ATP + Glycerol -> ADP + H+ + Glycerol-3-phosphate  (cytosol)